Pathway: Metabolic pathways - Bradyrhizobium arachidis (part 1 of 10)
KEGG pathway barh01100
Organism: Bradyrhizobium arachidis (Prokaryotes > Bacteria > Alphaproteobacteria > Bradyrhizobium)
Genes are placed on KEGG's reference pathway by orthology. The organism may not use every step.
Class: Pathway map

Fatty acid biosynthesis, elongation (module M00083, complete in this genome)
1. Acetyl-[acyl-carrier protein] + Malonyl-[acyl-carrier protein] <=> Acetoacetyl-[acp]. Acetyl-[acyl-carrier protein] + Malonyl-[acyl-carrier protein] <=> Acetoacetyl-[acp] + CO2 + Acyl-carrier protein (R04355, EC 2.3.1.179, 2.3.1.41). Catalysed by 3-oxoacyl-[acyl-carrier-protein] synthase I: WN72_00305; 3-oxoacyl-[acyl-carrier-protein] synthase II: fabF (WN72_12865), WN72_20465, WN72_20470, fabF (WN72_22065).
2. Acetoacetyl-[acp] <=> (3R)-3-Hydroxybutanoyl-[acyl-carrier protein]. (3R)-3-Hydroxybutanoyl-[acyl-carrier protein] + NADP+ <=> Acetoacetyl-[acp] + NADPH + H+ (R04533, EC 1.1.1.100). Catalysed by 3-oxoacyl-[acyl-carrier protein] reductase: WN72_04250, WN72_06570, WN72_06575, WN72_09115, WN72_15090, WN72_16590, WN72_21710, fabG (WN72_22055), WN72_35190, WN72_35410, WN72_38185, WN72_40015, WN72_43690, WN72_44845, WN72_46120.
3. (3R)-3-Hydroxybutanoyl-[acyl-carrier protein] <=> But-2-enoyl-[acyl-carrier protein]. (3R)-3-Hydroxybutanoyl-[acyl-carrier protein] <=> But-2-enoyl-[acyl-carrier protein] + H2O (R04428, EC 4.2.1.59). Catalysed by 3-hydroxyacyl-[acyl-carrier protein] dehydratase / trans-2-decenoyl-[acyl-carrier protein] isomerase: WN72_00310, WN72_23850; 3-hydroxyacyl-[acyl-carrier-protein] dehydratase: WN72_20475, fabZ (WN72_27185).
4. But-2-enoyl-[acyl-carrier protein] <=> Butyryl-[acp]. Butyryl-[acp] + NAD+ <=> But-2-enoyl-[acyl-carrier protein] + NADH + H+ (R04429, EC 1.3.1.9). Catalysed by enoyl-[acyl-carrier protein] reductase I: WN72_00300, WN72_13725, WN72_18320. Alternatively: Butyryl-[acp] + NADP+ <=> But-2-enoyl-[acyl-carrier protein] + NADPH + H+ (R04430, EC 1.3.1.10). Catalysed by enoyl-[acyl-carrier protein] reductase I: WN72_00300, WN72_13725, WN72_18320.
5. Butyryl-[acp] + Malonyl-[acyl-carrier protein] <=> 3-Oxohexanoyl-[acp]. Butyryl-[acp] + Malonyl-[acyl-carrier protein] <=> 3-Oxohexanoyl-[acp] + CO2 + Acyl-carrier protein (R04952, EC 2.3.1.179, 2.3.1.41). Catalysed by 3-oxoacyl-[acyl-carrier-protein] synthase I: WN72_00305; 3-oxoacyl-[acyl-carrier-protein] synthase II: fabF, WN72_20465, WN72_20470.
6. 3-Oxohexanoyl-[acp] <=> (3R)-3-Hydroxyhexanoyl-[acyl-carrier protein]. (3R)-3-Hydroxyhexanoyl-[acyl-carrier protein] + NADP+ <=> 3-Oxohexanoyl-[acp] + NADPH + H+ (R04953, EC 1.1.1.100). Catalysed by 3-oxoacyl-[acyl-carrier protein] reductase: WN72_04250, WN72_06570, WN72_06575, WN72_09115, WN72_15090, WN72_16590, WN72_21710, fabG, WN72_35190, WN72_35410, WN72_38185, WN72_40015, WN72_43690, WN72_44845, WN72_46120.
7. (3R)-3-Hydroxyhexanoyl-[acyl-carrier protein] <=> trans-Hex-2-enoyl-[acp]. (3R)-3-Hydroxyhexanoyl-[acyl-carrier protein] <=> trans-Hex-2-enoyl-[acp] + H2O (R04954, EC 4.2.1.59). Catalysed by 3-hydroxyacyl-[acyl-carrier protein] dehydratase / trans-2-decenoyl-[acyl-carrier protein] isomerase: WN72_00310, WN72_23850; 3-hydroxyacyl-[acyl-carrier-protein] dehydratase: WN72_20475, fabZ.
8. trans-Hex-2-enoyl-[acp] <=> Hexanoyl-[acp]. Hexanoyl-[acp] + NAD+ <=> trans-Hex-2-enoyl-[acp] + NADH + H+ (R04955, EC 1.3.1.9). Catalysed by enoyl-[acyl-carrier protein] reductase I: WN72_00300, WN72_13725, WN72_18320. Alternatively: Hexanoyl-[acp] + NADP+ <=> trans-Hex-2-enoyl-[acp] + NADPH + H+ (R04956, EC 1.3.1.10). Catalysed by enoyl-[acyl-carrier protein] reductase I: WN72_00300, WN72_13725, WN72_18320.
9. Hexanoyl-[acp] + Malonyl-[acyl-carrier protein] <=> 3-Oxooctanoyl-[acp]. Hexanoyl-[acp] + Malonyl-[acyl-carrier protein] <=> 3-Oxooctanoyl-[acp] + CO2 + Acyl-carrier protein (R04957, EC 2.3.1.179, 2.3.1.41). Catalysed by 3-oxoacyl-[acyl-carrier-protein] synthase I: WN72_00305; 3-oxoacyl-[acyl-carrier-protein] synthase II: fabF, WN72_20465, WN72_20470.
10. 3-Oxooctanoyl-[acp] <=> (3R)-3-Hydroxyoctanoyl-[acyl-carrier protein]. (3R)-3-Hydroxyoctanoyl-[acyl-carrier protein] + NADP+ <=> 3-Oxooctanoyl-[acp] + NADPH + H+ (R04536, EC 1.1.1.100). Catalysed by 3-oxoacyl-[acyl-carrier protein] reductase: WN72_04250, WN72_06570, WN72_06575, WN72_09115, WN72_15090, WN72_16590, WN72_21710, fabG, WN72_35190, WN72_35410, WN72_38185, WN72_40015, WN72_43690, WN72_44845, WN72_46120.
11. (3R)-3-Hydroxyoctanoyl-[acyl-carrier protein] <=> trans-Oct-2-enoyl-[acp]. (3R)-3-Hydroxyoctanoyl-[acyl-carrier protein] <=> trans-Oct-2-enoyl-[acp] + H2O (R04537, EC 4.2.1.59). Catalysed by 3-hydroxyacyl-[acyl-carrier protein] dehydratase / trans-2-decenoyl-[acyl-carrier protein] isomerase: WN72_00310, WN72_23850; 3-hydroxyacyl-[acyl-carrier-protein] dehydratase: WN72_20475, fabZ.
12. trans-Oct-2-enoyl-[acp] <=> Octanoyl-[acp]. Octanoyl-[acp] + NAD+ <=> trans-Oct-2-enoyl-[acp] + NADH + H+ (R04958, EC 1.3.1.9). Catalysed by enoyl-[acyl-carrier protein] reductase I: WN72_00300, WN72_13725, WN72_18320. Alternatively: Octanoyl-[acp] + NADP+ <=> trans-Oct-2-enoyl-[acp] + NADPH + H+ (R04959, EC 1.3.1.10). Catalysed by enoyl-[acyl-carrier protein] reductase I: WN72_00300, WN72_13725, WN72_18320.
13. Octanoyl-[acp] + Malonyl-[acyl-carrier protein] <=> 3-Oxodecanoyl-[acp]. Octanoyl-[acp] + Malonyl-[acyl-carrier protein] <=> 3-Oxodecanoyl-[acp] + CO2 + Acyl-carrier protein (R04960, EC 2.3.1.179, 2.3.1.41). Catalysed by 3-oxoacyl-[acyl-carrier-protein] synthase I: WN72_00305; 3-oxoacyl-[acyl-carrier-protein] synthase II: fabF, WN72_20465, WN72_20470.
14. 3-Oxodecanoyl-[acp] <=> (3R)-3-Hydroxydecanoyl-[acyl-carrier protein]. (3R)-3-Hydroxydecanoyl-[acyl-carrier protein] + NADP+ <=> 3-Oxodecanoyl-[acp] + NADPH (R04534, EC 1.1.1.100). Catalysed by 3-oxoacyl-[acyl-carrier protein] reductase: WN72_04250, WN72_06570, WN72_06575, WN72_09115, WN72_15090, WN72_16590, WN72_21710, fabG, WN72_35190, WN72_35410, WN72_38185, WN72_40015, WN72_43690, WN72_44845, WN72_46120.
15. (3R)-3-Hydroxydecanoyl-[acyl-carrier protein] <=> trans-Dec-2-enoyl-[acp]. (3R)-3-Hydroxydecanoyl-[acyl-carrier protein] <=> trans-Dec-2-enoyl-[acp] + H2O (R04535, EC 4.2.1.59). Catalysed by 3-hydroxyacyl-[acyl-carrier protein] dehydratase / trans-2-decenoyl-[acyl-carrier protein] isomerase: WN72_00310, WN72_23850; 3-hydroxyacyl-[acyl-carrier-protein] dehydratase: WN72_20475, fabZ.
16. trans-Dec-2-enoyl-[acp] <=> Decanoyl-[acp]. Decanoyl-[acp] + NAD+ <=> trans-Dec-2-enoyl-[acp] + NADH + H+ (R04961, EC 1.3.1.9). Catalysed by enoyl-[acyl-carrier protein] reductase I: WN72_00300, WN72_13725, WN72_18320. Alternatively: Decanoyl-[acp] + NADP+ <=> trans-Dec-2-enoyl-[acp] + NADPH + H+ (R04962, EC 1.3.1.10). Catalysed by enoyl-[acyl-carrier protein] reductase I: WN72_00300, WN72_13725, WN72_18320.
17. Decanoyl-[acp] + Malonyl-[acyl-carrier protein] <=> 3-Oxododecanoyl-[acp]. Decanoyl-[acp] + Malonyl-[acyl-carrier protein] <=> 3-Oxododecanoyl-[acp] + CO2 + Acyl-carrier protein (R04963, EC 2.3.1.179, 2.3.1.41). Catalysed by 3-oxoacyl-[acyl-carrier-protein] synthase I: WN72_00305; 3-oxoacyl-[acyl-carrier-protein] synthase II: fabF, WN72_20465, WN72_20470.
18. 3-Oxododecanoyl-[acp] <=> (3R)-3-Hydroxydodecanoyl-[acyl-carrier protein]. (3R)-3-Hydroxydodecanoyl-[acyl-carrier protein] + NADP+ <=> 3-Oxododecanoyl-[acp] + NADPH + H+ (R04964, EC 1.1.1.100). Catalysed by 3-oxoacyl-[acyl-carrier protein] reductase: WN72_04250, WN72_06570, WN72_06575, WN72_09115, WN72_15090, WN72_16590, WN72_21710, fabG, WN72_35190, WN72_35410, WN72_38185, WN72_40015, WN72_43690, WN72_44845, WN72_46120.
19. (3R)-3-Hydroxydodecanoyl-[acyl-carrier protein] <=> trans-Dodec-2-enoyl-[acp]. (3R)-3-Hydroxydodecanoyl-[acyl-carrier protein] <=> trans-Dodec-2-enoyl-[acp] + H2O (R04965, EC 4.2.1.59). Catalysed by 3-hydroxyacyl-[acyl-carrier protein] dehydratase / trans-2-decenoyl-[acyl-carrier protein] isomerase: WN72_00310, WN72_23850; 3-hydroxyacyl-[acyl-carrier-protein] dehydratase: WN72_20475, fabZ.
20. trans-Dodec-2-enoyl-[acp] <=> Dodecanoyl-[acyl-carrier protein]. Dodecanoyl-[acyl-carrier protein] + NAD+ <=> trans-Dodec-2-enoyl-[acp] + NADH + H+ (R04724, EC 1.3.1.9). Catalysed by enoyl-[acyl-carrier protein] reductase I: WN72_00300, WN72_13725, WN72_18320. Alternatively: Dodecanoyl-[acyl-carrier protein] + NADP+ <=> trans-Dodec-2-enoyl-[acp] + NADPH + H+ (R04725, EC 1.3.1.10). Catalysed by enoyl-[acyl-carrier protein] reductase I: WN72_00300, WN72_13725, WN72_18320.
21. Dodecanoyl-[acyl-carrier protein] + Malonyl-[acyl-carrier protein] <=> 3-Oxotetradecanoyl-[acp]. Dodecanoyl-[acyl-carrier protein] + Malonyl-[acyl-carrier protein] <=> 3-Oxotetradecanoyl-[acp] + CO2 + Acyl-carrier protein (R04726, EC 2.3.1.179, 2.3.1.41). Catalysed by 3-oxoacyl-[acyl-carrier-protein] synthase I: WN72_00305; 3-oxoacyl-[acyl-carrier-protein] synthase II: fabF, WN72_20465, WN72_20470.
22. 3-Oxotetradecanoyl-[acp] <=> (3R)-3-Hydroxytetradecanoyl-[acyl-carrier protein]. (3R)-3-Hydroxytetradecanoyl-[acyl-carrier protein] + NADP+ <=> 3-Oxotetradecanoyl-[acp] + NADPH + H+ (R04566, EC 1.1.1.100). Catalysed by 3-oxoacyl-[acyl-carrier protein] reductase: WN72_04250, WN72_06570, WN72_06575, WN72_09115, WN72_15090, WN72_16590, WN72_21710, fabG, WN72_35190, WN72_35410, WN72_38185, WN72_40015, WN72_43690, WN72_44845, WN72_46120.
23. (3R)-3-Hydroxytetradecanoyl-[acyl-carrier protein] <=> trans-Tetradec-2-enoyl-[acp]. (3R)-3-Hydroxytetradecanoyl-[acyl-carrier protein] <=> trans-Tetradec-2-enoyl-[acp] + H2O (R04568, EC 4.2.1.59). Catalysed by 3-hydroxyacyl-[acyl-carrier protein] dehydratase / trans-2-decenoyl-[acyl-carrier protein] isomerase: WN72_00310, WN72_23850; 3-hydroxyacyl-[acyl-carrier-protein] dehydratase: WN72_20475, fabZ.
24. trans-Tetradec-2-enoyl-[acp] <=> Tetradecanoyl-[acp]. Tetradecanoyl-[acp] + NAD+ <=> trans-Tetradec-2-enoyl-[acp] + NADH + H+ (R04966, EC 1.3.1.9). Catalysed by enoyl-[acyl-carrier protein] reductase I: WN72_00300, WN72_13725, WN72_18320. Alternatively: Tetradecanoyl-[acp] + NADP+ <=> trans-Tetradec-2-enoyl-[acp] + NADPH + H+ (R04967, EC 1.3.1.10). Catalysed by enoyl-[acyl-carrier protein] reductase I: WN72_00300, WN72_13725, WN72_18320.
25. Tetradecanoyl-[acp] + Malonyl-[acyl-carrier protein] <=> 3-Oxohexadecanoyl-[acp]. Tetradecanoyl-[acp] + Malonyl-[acyl-carrier protein] <=> 3-Oxohexadecanoyl-[acp] + CO2 + Acyl-carrier protein (R04968, EC 2.3.1.179, 2.3.1.41). Catalysed by 3-oxoacyl-[acyl-carrier-protein] synthase I: WN72_00305; 3-oxoacyl-[acyl-carrier-protein] synthase II: fabF, WN72_20465, WN72_20470.
26. 3-Oxohexadecanoyl-[acp] <=> (3R)-3-Hydroxypalmitoyl-[acyl-carrier protein]. (3R)-3-Hydroxypalmitoyl-[acyl-carrier protein] + NADP+ <=> 3-Oxohexadecanoyl-[acp] + NADPH + H+ (R04543, EC 1.1.1.100). Catalysed by 3-oxoacyl-[acyl-carrier protein] reductase: WN72_04250, WN72_06570, WN72_06575, WN72_09115, WN72_15090, WN72_16590, WN72_21710, fabG, WN72_35190, WN72_35410, WN72_38185, WN72_40015, WN72_43690, WN72_44845, WN72_46120.
27. (3R)-3-Hydroxypalmitoyl-[acyl-carrier protein] <=> trans-Hexadec-2-enoyl-[acp]. (3R)-3-Hydroxypalmitoyl-[acyl-carrier protein] <=> trans-Hexadec-2-enoyl-[acp] + H2O (R04544, EC 4.2.1.59). Catalysed by 3-hydroxyacyl-[acyl-carrier protein] dehydratase / trans-2-decenoyl-[acyl-carrier protein] isomerase: WN72_00310, WN72_23850; 3-hydroxyacyl-[acyl-carrier-protein] dehydratase: WN72_20475, fabZ.
28. trans-Hexadec-2-enoyl-[acp] <=> Hexadecanoyl-[acp]. Hexadecanoyl-[acp] + NAD+ <=> trans-Hexadec-2-enoyl-[acp] + NADH + H+ (R04969, EC 1.3.1.9). Catalysed by enoyl-[acyl-carrier protein] reductase I: WN72_00300, WN72_13725, WN72_18320. Alternatively: Hexadecanoyl-[acp] + NADP+ <=> trans-Hexadec-2-enoyl-[acp] + NADPH + H+ (R04970, EC 1.3.1.10). Catalysed by enoyl-[acyl-carrier protein] reductase I: WN72_00300, WN72_13725, WN72_18320.

beta-Oxidation (module M00087, complete in this genome)
1. Palmitoyl-CoA <=> trans-Hexadec-2-enoyl-CoA. Palmitoyl-CoA + FAD <=> trans-Hexadec-2-enoyl-CoA + FADH2 (R01279, EC 1.3.8.7, 1.3.8.8, 1.3.99.-). Catalysed by acyl-CoA dehydrogenase: WN72_10065, WN72_16110, WN72_16145, WN72_16340, WN72_19035, WN72_19565, WN72_20745, WN72_30190, WN72_35180, WN72_35285, WN72_35290, WN72_38930, WN72_41395, WN72_41540, WN72_45980, WN72_46125, WN72_46695, WN72_46785; long-chain-acyl-CoA dehydrogenase: WN72_35265; acyl-CoA dehydrogenase: fadE (WN72_12230).
2. trans-Hexadec-2-enoyl-CoA <=> (S)-3-Hydroxyhexadecanoyl-CoA. (S)-3-Hydroxyhexadecanoyl-CoA <=> trans-Hexadec-2-enoyl-CoA + H2O (R04738, EC 4.2.1.17). Catalysed by enoyl-CoA hydratase: WN72_16630; 3-hydroxyacyl-CoA dehydrogenase / enoyl-CoA hydratase / 3-hydroxybutyryl-CoA epimerase: WN72_12240, WN72_35260, WN72_45485.
3. (S)-3-Hydroxyhexadecanoyl-CoA <=> 3-Oxopalmitoyl-CoA. (S)-3-Hydroxyhexadecanoyl-CoA + NAD+ <=> 3-Oxopalmitoyl-CoA + NADH + H+ (R04737, EC 1.1.1.35). Catalysed by 3-hydroxyacyl-CoA dehydrogenase / enoyl-CoA hydratase / 3-hydroxybutyryl-CoA epimerase: WN72_12240, WN72_35260, WN72_45485; 3-hydroxyacyl-CoA dehydrogenase: WN72_06085.
4. 3-Oxopalmitoyl-CoA <=> Tetradecanoyl-CoA + Acetyl-CoA. Tetradecanoyl-CoA + Acetyl-CoA <=> CoA + 3-Oxopalmitoyl-CoA (R03991, EC 2.3.1.16). Catalysed by acetyl-CoA acyltransferase: WN72_06095, WN72_35545, WN72_42075, WN72_43805.
5. Tetradecanoyl-CoA <=> trans-Tetradec-2-enoyl-CoA. Tetradecanoyl-CoA + FAD <=> trans-Tetradec-2-enoyl-CoA + FADH2 (R03990, EC 1.3.8.7, 1.3.8.8, 1.3.99.-). Catalysed by acyl-CoA dehydrogenase: WN72_10065, WN72_16110, WN72_16145, WN72_16340, WN72_19035, WN72_19565, WN72_20745, WN72_30190, WN72_35180, WN72_35285, WN72_35290, WN72_38930, WN72_41395, WN72_41540, WN72_45980, WN72_46125, WN72_46695, WN72_46785; long-chain-acyl-CoA dehydrogenase: WN72_35265; acyl-CoA dehydrogenase: fadE.
6. trans-Tetradec-2-enoyl-CoA <=> (S)-3-Hydroxytetradecanoyl-CoA. (S)-3-Hydroxytetradecanoyl-CoA <=> trans-Tetradec-2-enoyl-CoA + H2O (R04740, EC 4.2.1.17). Catalysed by enoyl-CoA hydratase: WN72_16630; 3-hydroxyacyl-CoA dehydrogenase / enoyl-CoA hydratase / 3-hydroxybutyryl-CoA epimerase: WN72_12240, WN72_35260, WN72_45485.
7. (S)-3-Hydroxytetradecanoyl-CoA <=> 3-Oxotetradecanoyl-CoA. (S)-3-Hydroxytetradecanoyl-CoA + NAD+ <=> 3-Oxotetradecanoyl-CoA + NADH (R04739, EC 1.1.1.35). Catalysed by 3-hydroxyacyl-CoA dehydrogenase / enoyl-CoA hydratase / 3-hydroxybutyryl-CoA epimerase: WN72_12240, WN72_35260, WN72_45485; 3-hydroxyacyl-CoA dehydrogenase: WN72_06085.
8. 3-Oxotetradecanoyl-CoA <=> Lauroyl-CoA + Acetyl-CoA. Lauroyl-CoA + Acetyl-CoA <=> CoA + 3-Oxotetradecanoyl-CoA (R03858, EC 2.3.1.16). Catalysed by acetyl-CoA acyltransferase: WN72_06095, WN72_35545, WN72_42075, WN72_43805.
9. Lauroyl-CoA <=> 2-trans-Dodecenoyl-CoA. Lauroyl-CoA + FAD <=> 2-trans-Dodecenoyl-CoA + FADH2 (R03857, EC 1.3.8.7, 1.3.8.8, 1.3.99.-). Catalysed by acyl-CoA dehydrogenase: WN72_10065, WN72_16110, WN72_16145, WN72_16340, WN72_19035, WN72_19565, WN72_20745, WN72_30190, WN72_35180, WN72_35285, WN72_35290, WN72_38930, WN72_41395, WN72_41540, WN72_45980, WN72_46125, WN72_46695, WN72_46785; long-chain-acyl-CoA dehydrogenase: WN72_35265; acyl-CoA dehydrogenase: fadE.
10. 2-trans-Dodecenoyl-CoA <=> (S)-3-Hydroxydodecanoyl-CoA. (S)-3-Hydroxydodecanoyl-CoA <=> 2-trans-Dodecenoyl-CoA + H2O (R04170, EC 4.2.1.17). Catalysed by enoyl-CoA hydratase: WN72_16630; 3-hydroxyacyl-CoA dehydrogenase / enoyl-CoA hydratase / 3-hydroxybutyryl-CoA epimerase: WN72_12240, WN72_35260, WN72_45485.
11. (S)-3-Hydroxydodecanoyl-CoA <=> 3-Oxododecanoyl-CoA. (S)-3-Hydroxydodecanoyl-CoA + NAD+ <=> 3-Oxododecanoyl-CoA + NADH + H+ (R04741, EC 1.1.1.35). Catalysed by 3-hydroxyacyl-CoA dehydrogenase / enoyl-CoA hydratase / 3-hydroxybutyryl-CoA epimerase: WN72_12240, WN72_35260, WN72_45485; 3-hydroxyacyl-CoA dehydrogenase: WN72_06085.
12. 3-Oxododecanoyl-CoA <=> Decanoyl-CoA + Acetyl-CoA. Decanoyl-CoA + Acetyl-CoA <=> CoA + 3-Oxododecanoyl-CoA (R04742, EC 2.3.1.16). Catalysed by acetyl-CoA acyltransferase: WN72_06095, WN72_35545, WN72_42075, WN72_43805.
13. Decanoyl-CoA <=> trans-Dec-2-enoyl-CoA. Decanoyl-CoA + FAD <=> trans-Dec-2-enoyl-CoA + FADH2 (R04754, EC 1.3.8.7, 1.3.8.8, 1.3.99.-). Catalysed by acyl-CoA dehydrogenase: WN72_10065, WN72_16110, WN72_16145, WN72_16340, WN72_19035, WN72_19565, WN72_20745, WN72_30190, WN72_35180, WN72_35285, WN72_35290, WN72_38930, WN72_41395, WN72_41540, WN72_45980, WN72_46125, WN72_46695, WN72_46785; long-chain-acyl-CoA dehydrogenase: WN72_35265; acyl-CoA dehydrogenase: fadE.
14. trans-Dec-2-enoyl-CoA <=> (S)-Hydroxydecanoyl-CoA. (S)-Hydroxydecanoyl-CoA <=> trans-Dec-2-enoyl-CoA + H2O (R04744, EC 4.2.1.17). Catalysed by enoyl-CoA hydratase: WN72_16630; 3-hydroxyacyl-CoA dehydrogenase / enoyl-CoA hydratase / 3-hydroxybutyryl-CoA epimerase: WN72_12240, WN72_35260, WN72_45485.
15. (S)-Hydroxydecanoyl-CoA <=> 3-Oxodecanoyl-CoA. (S)-Hydroxydecanoyl-CoA + NAD+ <=> 3-Oxodecanoyl-CoA + NADH + H+ (R04743, EC 1.1.1.35). Catalysed by 3-hydroxyacyl-CoA dehydrogenase: WN72_06085.
16. 3-Oxodecanoyl-CoA <=> Octanoyl-CoA + Acetyl-CoA. Octanoyl-CoA + Acetyl-CoA <=> CoA + 3-Oxodecanoyl-CoA (R03778, EC 2.3.1.16). Catalysed by acetyl-CoA acyltransferase: WN72_06095, WN72_35545, WN72_42075, WN72_43805.
17. Octanoyl-CoA <=> trans-Oct-2-enoyl-CoA. Octanoyl-CoA + FAD <=> trans-Oct-2-enoyl-CoA + FADH2 (R03777, EC 1.3.8.7, 1.3.8.8, 1.3.99.-). Catalysed by acyl-CoA dehydrogenase: WN72_10065, WN72_16110, WN72_16145, WN72_16340, WN72_19035, WN72_19565, WN72_20745, WN72_30190, WN72_35180, WN72_35285, WN72_35290, WN72_38930, WN72_41395, WN72_41540, WN72_45980, WN72_46125, WN72_46695, WN72_46785; long-chain-acyl-CoA dehydrogenase: WN72_35265; acyl-CoA dehydrogenase: fadE.
18. trans-Oct-2-enoyl-CoA <=> (S)-3-Hydroxyoctanoyl-CoA. (S)-3-Hydroxyoctanoyl-CoA <=> trans-Oct-2-enoyl-CoA + H2O (R04746, EC 4.2.1.17). Catalysed by enoyl-CoA hydratase: WN72_16630; 3-hydroxyacyl-CoA dehydrogenase / enoyl-CoA hydratase / 3-hydroxybutyryl-CoA epimerase: WN72_12240, WN72_35260, WN72_45485.
19. (S)-3-Hydroxyoctanoyl-CoA <=> 3-Oxooctanoyl-CoA. (S)-3-Hydroxyoctanoyl-CoA + NAD+ <=> 3-Oxooctanoyl-CoA + NADH + H+ (R04745, EC 1.1.1.35). Catalysed by 3-hydroxyacyl-CoA dehydrogenase / enoyl-CoA hydratase / 3-hydroxybutyryl-CoA epimerase: WN72_12240, WN72_35260, WN72_45485; 3-hydroxyacyl-CoA dehydrogenase: WN72_06085.
20. 3-Oxooctanoyl-CoA <=> Hexanoyl-CoA + Acetyl-CoA. Hexanoyl-CoA + Acetyl-CoA <=> CoA + 3-Oxooctanoyl-CoA (R04747, EC 2.3.1.16). Catalysed by acetyl-CoA acyltransferase: WN72_06095, WN72_35545, WN72_42075, WN72_43805.
21. Hexanoyl-CoA <=> trans-Hex-2-enoyl-CoA. Hexanoyl-CoA + FAD <=> trans-Hex-2-enoyl-CoA + FADH2 (R04751, EC 1.3.8.1, 1.3.8.7, 1.3.8.8, 1.3.99.-). Catalysed by butyryl-CoA dehydrogenase: WN72_19540; acyl-CoA dehydrogenase: WN72_10065, WN72_16110, WN72_16145, WN72_16340, WN72_19035, WN72_19565, WN72_20745, WN72_30190, WN72_35180, WN72_35285, WN72_35290, WN72_38930, WN72_41395, WN72_41540, WN72_45980, WN72_46125, WN72_46695, WN72_46785; long-chain-acyl-CoA dehydrogenase: WN72_35265; acyl-CoA dehydrogenase: fadE.
22. trans-Hex-2-enoyl-CoA <=> (S)-Hydroxyhexanoyl-CoA. (S)-Hydroxyhexanoyl-CoA <=> trans-Hex-2-enoyl-CoA + H2O (R04749, EC 4.2.1.17). Catalysed by enoyl-CoA hydratase: WN72_16630; 3-hydroxyacyl-CoA dehydrogenase / enoyl-CoA hydratase / 3-hydroxybutyryl-CoA epimerase: WN72_12240, WN72_35260, WN72_45485.
23. (S)-Hydroxyhexanoyl-CoA <=> 3-Oxohexanoyl-CoA. (S)-Hydroxyhexanoyl-CoA + NAD+ <=> 3-Oxohexanoyl-CoA + NADH + H+ (R04748, EC 1.1.1.35). Catalysed by 3-hydroxyacyl-CoA dehydrogenase / enoyl-CoA hydratase / 3-hydroxybutyryl-CoA epimerase: WN72_12240, WN72_35260, WN72_45485; 3-hydroxyacyl-CoA dehydrogenase: WN72_06085.
24. 3-Oxohexanoyl-CoA <=> Butanoyl-CoA + Acetyl-CoA. Acetyl-CoA + Butanoyl-CoA <=> CoA + 3-Oxohexanoyl-CoA (R01177, EC 2.3.1.16, 2.3.1.9). Catalysed by acetyl-CoA C-acetyltransferase: WN72_02845, WN72_06095, WN72_12235, WN72_16085, WN72_21110, WN72_21265, WN72_29735, WN72_34425, WN72_35245, WN72_35545, WN72_42075, WN72_43805, WN72_45490.
25. Butanoyl-CoA <=> Crotonoyl-CoA. Butanoyl-CoA + FAD <=> FADH2 + Crotonoyl-CoA (R01175, EC 1.3.8.1, 1.3.8.7, 1.3.99.-). Catalysed by butyryl-CoA dehydrogenase: WN72_19540; acyl-CoA dehydrogenase: WN72_10065, WN72_16110, WN72_16145, WN72_16340, WN72_19035, WN72_19565, WN72_20745, WN72_30190, WN72_35180, WN72_35285, WN72_35290, WN72_38930, WN72_41395, WN72_41540, WN72_45980, WN72_46125, WN72_46695, WN72_46785; acyl-CoA dehydrogenase: fadE.
26. Crotonoyl-CoA <=> (S)-3-Hydroxybutanoyl-CoA. (S)-3-Hydroxybutanoyl-CoA <=> Crotonoyl-CoA + H2O (R03026, EC 4.2.1.150, 4.2.1.17). Catalysed by enoyl-CoA hydratase: WN72_16630; short-chain-enoyl-CoA hydratase: WN72_21275, WN72_25300, WN72_31105; 3-hydroxyacyl-CoA dehydrogenase / enoyl-CoA hydratase / 3-hydroxybutyryl-CoA epimerase: WN72_12240, WN72_35260, WN72_45485.
27. (S)-3-Hydroxybutanoyl-CoA <=> Acetoacetyl-CoA. (S)-3-Hydroxybutanoyl-CoA + NAD+ <=> Acetoacetyl-CoA + NADH + H+ (R01975, EC 1.1.1.35). Catalysed by 3-hydroxyacyl-CoA dehydrogenase / enoyl-CoA hydratase / 3-hydroxybutyryl-CoA epimerase: WN72_12240, WN72_35260, WN72_45485; 3-hydroxyacyl-CoA dehydrogenase: WN72_06085.
28. Acetoacetyl-CoA <=> Acetyl-CoA. 2 Acetyl-CoA <=> CoA + Acetoacetyl-CoA (R00238, EC 2.3.1.16, 2.3.1.9). Catalysed by acetyl-CoA C-acetyltransferase: WN72_02845, WN72_06095, WN72_12235, WN72_16085, WN72_21110, WN72_21265, WN72_29735, WN72_34425, WN72_35245, WN72_35545, WN72_42075, WN72_43805, WN72_45490.

Citrate cycle (TCA cycle, Krebs cycle) (module M00009, complete in this genome)
1. Acetyl-CoA + Oxaloacetate <=> Citrate. Citrate + CoA <=> Acetyl-CoA + H2O + Oxaloacetate (R00351, EC 2.3.3.1). Catalysed by citrate synthase: WN72_03090, WN72_03095, gltA (WN72_27135).
2. Citrate <=> Isocitrate. Citrate <=> cis-Aconitate + H2O (R01325, EC 4.2.1.3). Catalysed by aconitate hydratase: acnA (WN72_01960), WN72_33575. Then: Isocitrate <=> cis-Aconitate + H2O (R01900, EC 4.2.1.3). Catalysed by aconitate hydratase: acnA, WN72_33575. Alternatively: Citrate <=> Isocitrate (R01324, EC 4.2.1.3). Catalysed by aconitate hydratase: acnA, WN72_33575.
3. Isocitrate <=> 2-Oxoglutarate. Isocitrate + NADP+ <=> Oxalosuccinate + NADPH + H+ (R01899, EC 1.1.1.42). Catalysed by isocitrate dehydrogenase: WN72_32025. Then: Oxalosuccinate <=> 2-Oxoglutarate + CO2 (R00268, EC 1.1.1.42). Catalysed by isocitrate dehydrogenase: WN72_32025. Alternatively: Isocitrate + NADP+ <=> 2-Oxoglutarate + CO2 + NADPH + H+ (R00267, EC 1.1.1.42). Catalysed by isocitrate dehydrogenase: WN72_32025.
4. 2-Oxoglutarate + Enzyme N6-(lipoyl)lysine => [Dihydrolipoyllysine-residue succinyltransferase] S-succinyldihydrolipoyllysine. 2-Oxoglutarate + Thiamin diphosphate <=> 3-Carboxy-1-hydroxypropyl-ThPP + CO2 (R00621, EC 1.2.4.2). Catalysed by 2-oxoglutarate dehydrogenase E1 component: sucA (WN72_02030). Then: 3-Carboxy-1-hydroxypropyl-ThPP + Enzyme N6-(lipoyl)lysine <=> [Dihydrolipoyllysine-residue succinyltransferase] S-succinyldihydrolipoyllysine + Thiamin diphosphate (R03316, EC 1.2.4.2). Catalysed by 2-oxoglutarate dehydrogenase E1 component: sucA. Alternatively: 2-Oxoglutarate + Enzyme N6-(lipoyl)lysine <=> [Dihydrolipoyllysine-residue succinyltransferase] S-succinyldihydrolipoyllysine + CO2 (R01700, EC 1.2.4.2). Catalysed by 2-oxoglutarate dehydrogenase E1 component: sucA.
5. [Dihydrolipoyllysine-residue succinyltransferase] S-succinyldihydrolipoyllysine => Succinyl-CoA + Enzyme N6-(dihydrolipoyl)lysine. Succinyl-CoA + Enzyme N6-(dihydrolipoyl)lysine <=> CoA + [Dihydrolipoyllysine-residue succinyltransferase] S-succinyldihydrolipoyllysine (R02570, EC 2.3.1.61). Catalysed by 2-oxoglutarate dehydrogenase E2 component (dihydrolipoamide succinyltransferase): WN72_02035.
6. Enzyme N6-(dihydrolipoyl)lysine <=> Enzyme N6-(lipoyl)lysine. Enzyme N6-(dihydrolipoyl)lysine + NAD+ <=> Enzyme N6-(lipoyl)lysine + NADH + H+ (R07618, EC 1.8.1.4). Catalysed by dihydrolipoyl dehydrogenase: WN72_02045, lpdA (WN72_26865), lpdA (WN72_40120), lpdA (WN72_44355).
  Alternative to steps 4-5: 2-Oxoglutarate <=> Succinyl-CoA. 2 Reduced ferredoxin + Succinyl-CoA + CO2 + 2 H+ <=> 2 Oxidized ferredoxin + 2-Oxoglutarate + CoA (R01197, EC 1.2.7.11, 1.2.7.3). Catalysed by 2-oxoglutarate/2-oxoacid ferredoxin oxidoreductase subunit alpha: WN72_38590; 2-oxoglutarate/2-oxoacid ferredoxin oxidoreductase subunit beta: WN72_38600.
7. Succinyl-CoA <=> Succinate. ATP + Succinate + CoA <=> ADP + Orthophosphate + Succinyl-CoA (R00405, EC 6.2.1.5). Catalysed by succinyl-CoA synthetase alpha subunit: WN72_02025, WN72_40075; succinyl-CoA synthetase beta subunit: WN72_02015, WN72_40080.
8. Succinate <=> Fumarate. Quinone + Succinate <=> Hydroquinone + Fumarate (R02164, EC 1.3.5.1). Catalysed by succinate dehydrogenase flavoprotein subunit: WN72_01715; succinate dehydrogenase iron-sulfur subunit: WN72_01710; succinate dehydrogenase cytochrome b subunit: sdhC (WN72_01725); succinate dehydrogenase membrane anchor subunit: sdhD (WN72_01720).
9. Fumarate <=> (S)-Malate. (S)-Malate <=> Fumarate + H2O (R01082, EC 4.2.1.2). Catalysed by fumarate hydratase, class I: WN72_32225; fumarate hydratase, class II: fumC (WN72_18665), fumC (WN72_37260).
10. (S)-Malate <=> Oxaloacetate. (S)-Malate + NAD+ <=> Oxaloacetate + NADH + H+ (R00342, EC 1.1.1.37). Catalysed by malate dehydrogenase: mdh (WN72_02010). Alternatively: (S)-Malate + Quinone <=> Oxaloacetate + Hydroquinone (R00361, EC 1.1.5.4). Catalysed by malate dehydrogenase (quinone): mqo (WN72_18675).

Reductive pentose phosphate cycle (Calvin cycle) (module M00165, complete in this genome)
1. CO2 + D-Ribulose 1,5-bisphosphate <=> 3-Phospho-D-glycerate. D-Ribulose 1,5-bisphosphate + CO2 + H2O <=> 2 3-Phospho-D-glycerate (R00024, EC 4.1.1.39). Catalysed by ribulose-bisphosphate carboxylase large chain: rbcL (WN72_13390); ribulose-bisphosphate carboxylase small chain: WN72_13395.
2. 3-Phospho-D-glycerate <=> 3-Phospho-D-glyceroyl phosphate. ATP + 3-Phospho-D-glycerate <=> ADP + 3-Phospho-D-glyceroyl phosphate (R01512, EC 2.7.2.3). Catalysed by phosphoglycerate kinase: pgk (WN72_06740).
3. 3-Phospho-D-glyceroyl phosphate <=> D-Glyceraldehyde 3-phosphate. D-Glyceraldehyde 3-phosphate + Orthophosphate + NAD+ <=> 3-Phospho-D-glyceroyl phosphate + NADH + H+ (R01061, EC 1.2.1.12). Catalysed by glyceraldehyde 3-phosphate dehydrogenase (phosphorylating): gap (WN72_06745).
4. D-Glyceraldehyde 3-phosphate <=> Glycerone phosphate (R01015, EC 5.3.1.1). Catalysed by triosephosphate isomerase (TIM): WN72_27000.
5. D-Glyceraldehyde 3-phosphate + Glycerone phosphate <=> D-Fructose 1,6-bisphosphate. D-Fructose 1,6-bisphosphate <=> Glycerone phosphate + D-Glyceraldehyde 3-phosphate (R01068, EC 4.1.2.13). Catalysed by fructose 1,6-bisphosphate aldolase/phosphatase: WN72_15665; fructose-bisphosphate aldolase, class I: WN72_06730; fructose-bisphosphate aldolase, class II: WN72_06735, WN72_13385.
6. D-Fructose 1,6-bisphosphate <=> D-Fructose 6-phosphate. D-Fructose 1,6-bisphosphate + H2O <=> D-Fructose 6-phosphate + Orthophosphate (R00762, EC 3.1.3.11). Catalysed by fructose 1,6-bisphosphate aldolase/phosphatase: WN72_15665; fructose-1,6-bisphosphatase I: WN72_13370; fructose-1,6-bisphosphatase II / sedoheptulose-1,7-bisphosphatase: glpX (WN72_23975).
7. D-Fructose 6-phosphate + D-Glyceraldehyde 3-phosphate <=> D-Erythrose 4-phosphate + D-Xylulose 5-phosphate (R01067, EC 2.2.1.1). Catalysed by transketolase: tkt (WN72_06750), tkt (WN72_13380), tkt (WN72_35625), WN72_40210, WN72_40215.
8. D-Erythrose 4-phosphate + Glycerone phosphate <=> Sedoheptulose 1,7-bisphosphate. Sedoheptulose 1,7-bisphosphate <=> Glycerone phosphate + D-Erythrose 4-phosphate (R01829, EC 4.1.2.13). Catalysed by fructose-bisphosphate aldolase, class I: WN72_06730; fructose-bisphosphate aldolase, class II: WN72_06735, WN72_13385.
9. From the product of step 7: D-Erythrose 4-phosphate + D-Fructose 6-phosphate <=> Sedoheptulose 7-phosphate + D-Glyceraldehyde 3-phosphate. Sedoheptulose 7-phosphate + D-Glyceraldehyde 3-phosphate <=> D-Erythrose 4-phosphate + D-Fructose 6-phosphate (R08575, EC 2.2.1.2). Catalysed by transaldolase: tal (WN72_35600); transaldolase / glucose-6-phosphate isomerase: WN72_38670.
10. From the product of step 8: Sedoheptulose 1,7-bisphosphate <=> Sedoheptulose 7-phosphate. Sedoheptulose 1,7-bisphosphate + H2O <=> Sedoheptulose 7-phosphate + Orthophosphate (R01845, EC 3.1.3.11, 3.1.3.37). Catalysed by fructose-1,6-bisphosphatase II / sedoheptulose-1,7-bisphosphatase: glpX.
11. Sedoheptulose 7-phosphate + D-Glyceraldehyde 3-phosphate <=> D-Ribose 5-phosphate + D-Xylulose 5-phosphate (R01641, EC 2.2.1.1). Catalysed by transketolase: tkt, WN72_40210, WN72_40215.
12. D-Ribose 5-phosphate <=> D-Ribulose 5-phosphate (R01056, EC 5.3.1.6). Catalysed by ribose 5-phosphate isomerase A: WN72_20145; ribose 5-phosphate isomerase B: rpiB (WN72_21920).
13. From the product of step 11: D-Xylulose 5-phosphate <=> D-Ribulose 5-phosphate. D-Ribulose 5-phosphate <=> D-Xylulose 5-phosphate (R01529, EC 5.1.3.1). Catalysed by ribulose-phosphate 3-epimerase: WN72_13405, WN72_31705.
14. D-Ribulose 5-phosphate <=> D-Ribulose 1,5-bisphosphate. ATP + D-Ribulose 5-phosphate <=> ADP + D-Ribulose 1,5-bisphosphate (R01523, EC 2.7.1.19). Catalysed by phosphoribulokinase: WN72_13375.

Tetrahydrofolate biosynthesis, GTP => THF (module M00126, complete in this genome)
1. GTP <=> Formamidopyrimidine nucleoside triphosphate. GTP + H2O <=> Formamidopyrimidine nucleoside triphosphate (R00428, EC 3.5.4.16). Catalysed by GTP cyclohydrolase IA: folE (WN72_16315), folE (WN72_30715).
2. Formamidopyrimidine nucleoside triphosphate <=> 2,5-Diaminopyrimidine nucleoside triphosphate. Formamidopyrimidine nucleoside triphosphate + H2O <=> 2,5-Diaminopyrimidine nucleoside triphosphate + Formate (R05046, EC 3.5.4.16). Catalysed by GTP cyclohydrolase IA: folE.
3. 2,5-Diaminopyrimidine nucleoside triphosphate <=> 2,5-Diamino-6-(5'-triphosphoryl-3',4'-trihydroxy-2'-oxopentyl)-amino-4-oxopyrimidine (R05048, EC 3.5.4.16). Catalysed by GTP cyclohydrolase IA: folE.
4. 2,5-Diamino-6-(5'-triphosphoryl-3',4'-trihydroxy-2'-oxopentyl)-amino-4-oxopyrimidine <=> 7,8-Dihydroneopterin 3'-triphosphate. 7,8-Dihydroneopterin 3'-triphosphate + H2O <=> 2,5-Diamino-6-(5'-triphosphoryl-3',4'-trihydroxy-2'-oxopentyl)-amino-4-oxopyrimidine (R04639, EC 3.5.4.16). Catalysed by GTP cyclohydrolase IA: folE.
5. 7,8-Dihydroneopterin 3'-triphosphate <=> Dihydroneopterin phosphate. Reaction R04638. No gene is listed for this step.
6. Dihydroneopterin phosphate <=> 7,8-Dihydroneopterin. Reaction R04621. No gene is listed for this step.
  Alternative to steps 5-6: 7,8-Dihydroneopterin 3'-triphosphate <=> 7,8-Dihydroneopterin. 7,8-Dihydroneopterin 3'-triphosphate + 3 H2O <=> 7,8-Dihydroneopterin + 3 Orthophosphate (R04620, EC 3.1.3.1). Catalysed by alkaline phosphatase D: WN72_01605, WN72_13595.
7. 7,8-Dihydroneopterin <=> 6-(Hydroxymethyl)-7,8-dihydropterin. 7,8-Dihydroneopterin <=> Glycolaldehyde + 6-(Hydroxymethyl)-7,8-dihydropterin (R03504, EC 4.1.2.25). Catalysed by 7,8-dihydroneopterin aldolase/epimerase/oxygenase: folB (WN72_16740).
